One subsystem of filtered-Reactions.tbl (DriesClose/Validation-PaRMMoSaHN), a genome-scale metabolic model of an organism or community that the file does not name: 7 reactions and 5 genes.

reaction | equation | compartment | EC | gene rule | PMID
alpha,alpha-Trehalose:orthophosphate beta-D-glucosyltransferase | Phosphate + TRHL -> D-Glucose + beta-D-Glucose 1-phosphate | cytosol | 2.4.1.64 | KDHFCO_02365 or KDHFCO_02535 or KDHFCO_03935 | -
ATP:D-glucose 6-phosphotransferase | D-Glucose + ATP -> H+ + ADP + D-glucose-6-phosphate | cytosol | 2.7.1.1, 2.7.1.2 | KDHFCO_11945 | -
beta-D-Glucose 1-phosphate 1,6-phosphomutase | beta-D-Glucose 1-phosphate <-> beta-D-Glucose 6-phosphate | cytosol | 5.4.2.6 | KDHFCO_02370 | -
alpha,alpha-Trehalose:orthophosphate beta-D-glucosyltransferase | Phosphate + TRHL -> beta-D-Glucose + beta-D-Glucose 1-phosphate | cytosol | 2.4.1.64 | KDHFCO_02365 or KDHFCO_02535 or KDHFCO_03935 | -
ATP:beta-D-glucose 6-phosphotransferase | beta-D-Glucose + ATP -> H+ + ADP + beta-D-Glucose 6-phosphate | cytosol | 2.7.1.1, 2.7.1.2 | KDHFCO_11945 | -
alpha,alpha-Trehalose:orthophosphate beta-D-glucosyltransferase | Phosphate + TRHL -> beta-D-Glucose 1-phosphate + ALPHA-D-GLUCOSE | cytosol | 2.4.1.64 | KDHFCO_02365 or KDHFCO_02535 or KDHFCO_03935 | -
ATP:alpha-D-glucose 6-phosphotransferase | ATP + ALPHA-D-GLUCOSE -> H+ + ADP + 6-O-phosphonato-alpha-D-glucopyranose | cytosol | 2.7.1.1, 2.7.1.2 | KDHFCO_11945 | -

Subsystem: trehalose degradation IV